One subsystem of m_model (jdtibochab/coralme-models), a genome-scale metabolic model of an organism or community that the file does not name: 5 reactions and 5 genes.

- 3-Sulfino-L-alanine + 2 H+ → L-Alanine + sulfur dioxide in the cytosol. L-cysteine sulfinic acid desulfurase (EC 4.1.1.12, 4.4.1.1), encoded by CLJU_c33270.
- ATP + GTP + H2O + Sulfate → Adenosine 5'-phosphosulfate + GDP + Phosphate + Diphosphate in the cytosol. Sulfate adenyltransferase (EC 2.7.7.4), no gene assigned.
- Acetyl-CoA [cytosol] + L-Serine [cytosol] ⇌ O-Acetyl-L-serine [[] + CoA [cytosol]. serine O-acetyltransferase (EC 2.3.1.30), encoded by CLJU_c39300.
- O-Acetyl-L-serine [[] + Hydrogen sulfide [cytosol] → Acetate [cytosol] + L-Cysteine [cytosol] + H+ [cytosol]. cysteine synthase (EC 2.5.1.47, 2.5.1.65), encoded by CLJU_c24370 or CLJU_c39310.
- L-Cysteine [cytosol] + H2O [cytosol] → Hydrogen sulfide [cytosol] + Ammonium [cytosol] + Pyruvate [[]. Cysteine Desulfhydrase (EC 4.4.1.1, 4.4.1.28, 4.4.1.8), encoded by CLJU_c24380.

Subsystem: Cysteine Metabolism